One subsystem of Path2Models BMID000000142671, a genome-scale metabolic model of Bacillus subtilis BEST7613: 2 reactions and 7 genes.
The model assigns no subsystems; reactions are grouped by the KEGG pathway of their KEGG reaction, so a group may be only a fragment of its pathway. Arrows are two-way because the pipeline did not curate directions.

1. L-tyrosine:2-oxoglutarate aminotransferase, EC 2.6.1.1, 2.6.1.5, 2.6.1.57, 2.6.1.9
   2-oxoglutarate + L-tyrosine zwitterion ⇌ 3-(4-hydroxyphenyl)pyruvate + L-glutamate  (intracellular)
   Genes: BEST7613_0622 or BEST7613_0947 or BEST7613_3787 or BEST7613_5459 or BEST7613_2683 or BEST7613_3812

2. Prephenate:NAD+ oxidoreductase(decarboxylating), EC 1.3.1.12, 1.3.1.43, 1.3.1.52
   prephenate + NAD(+) ⇌ NADH(2-) + CO(2) + 3-(4-hydroxyphenyl)pyruvate  (intracellular)
   Genes: BEST7613_3811

Subsystem: Novobiocin biosynthesis